One subsystem of unknown_taxon_SEED_model (freiburgermsu/CommScores), a genome-scale metabolic model of an organism or community that the file does not name: 17 reactions and 27 genes.
The model file names no subsystems; reactions are grouped by the subsystem or pathway that their identifiers have in BiGG, VMH, KEGG or MetaCyc, so a group may be only a fragment of its pathway.

reaction | equation | compartment | EC | gene rule | PMID
L-Tyrosine:2-oxoglutarate aminotransferase | 2-Oxoglutarate + L-Tyrosine <-> L-Glutamate + p-hydroxyphenylpyruvate | cytosol | 2.6.1.1, 2.6.1.5, 2.6.1.57 | (PAg1_S5_assembly.RAST.CDS.1263 or PAg1_S5_assembly.RAST.CDS.1263_mRNA or PAg1_S5_assembly.RAST.CDS.1695 or PAg1_S5_assembly.RAST.CDS.2595 or PAg1_S5_assembly.RAST.CDS.344 or PAg1_S5_assembly.RAST.CDS.3442 or PAg1_S5_assembly.RAST.CDS.607 or PAg1_S5_assembly.RAST.CDS.607_mRNA) or (PAg1_S5_assembly.RAST.CDS.1988 or PAg1_S5_assembly.RAST.CDS.1988_mRNA) or (PAg1_S5_assembly.RAST.CDS.2783 or PAg1_S5_assembly.RAST.CDS.2783_mRNA) | -
4 Hydroxyphenylpyruvate oxygen oxidoreductase hydroxylating decarboxylating | O2 + p-hydroxyphenylpyruvate -> CO2 + Homogentisate | cytosol | 1.13.11.27 | PAg1_S5_assembly.RAST.CDS.3427 or PAg1_S5_assembly.RAST.CDS.3427_mRNA | -
chorismate pyruvate-lyase (4-hydroxybenzoate-forming) | Chorismate -> Pyruvate + 4-Hydroxybenzoate | cytosol | 4.1.3.40 | PAg1_S5_assembly.RAST.CDS.2003 or PAg1_S5_assembly.RAST.CDS.2003_mRNA | -
solanesyl-diphosphate:4-hydroxybenzoate nonaprenyltransferase | 4-Hydroxybenzoate + Solanesyl diphosphate -> PPi + H+ + Nonaprenyl-4-hydroxybenzoate | cytosol | 2.5.1.39 | PAg1_S5_assembly.RAST.CDS.2002 or PAg1_S5_assembly.RAST.CDS.2002_mRNA | -
all trans octaprenyl diphosphate 4 hydroxybenzoate 3 octaprenyltransferase | 4-Hydroxybenzoate + Farnesylfarnesylgeraniol -> PPi + H+ + 3-Octaprenyl-4-hydroxybenzoate | cytosol | 2.5.1.-, 2.5.1.39 | PAg1_S5_assembly.RAST.CDS.2002 or PAg1_S5_assembly.RAST.CDS.2002_mRNA | -
3 octaprenyl 4 hydroxybenzoate carboxy lyase | H+ + 3-Octaprenyl-4-hydroxybenzoate -> CO2 + 2-Octaprenylphenol | cytosol | 4.1.1.- | (PAg1_S5_assembly.RAST.CDS.3708 or PAg1_S5_assembly.RAST.CDS.3708_mRNA) or PAg1_S5_assembly.RAST.CDS.3708 | -
rxn03394 | NADPH + O2 + H+ + 2-Octaprenylphenol -> H2O + NADP + 2-Octaprenyl-6-hydroxyphenol | cytosol | 1.14.13.- | PAg1_S5_assembly.RAST.CDS.2907 | -
S adenosyl L methionine 3 all trans octaprenylbenzene 1 2 diol 2 O methyltransferase | S-Adenosyl-L-methionine + 2-Octaprenyl-6-hydroxyphenol <-> S-Adenosyl-homocysteine + H+ + 2-Octaprenyl-6-methoxyphenol | cytosol | 2.1.1.222 | PAg1_S5_assembly.RAST.CDS.2650 or PAg1_S5_assembly.RAST.CDS.2650 | -
3-demethylubiquinone-9 3-o-methyltransferase | S-Adenosyl-L-methionine + 2-Octaprenyl-3-methyl-5-hydroxy-6-methoxy-1,4-benzoquinone <-> S-Adenosyl-homocysteine + H+ + Ubiquinone-8 | cytosol | 2.1.1.64 | PAg1_S5_assembly.RAST.CDS.2650 | -
rxn03396 | NADPH + O2 + 2-Octaprenyl-6-methoxyphenol -> H2O + NADP + H+ + 2-Octaprenyl-6-methoxy-1,4-benzoquinone | cytosol | 1.14.13.- | PAg1_S5_assembly.RAST.CDS.2908 or PAg1_S5_assembly.RAST.CDS.2908_mRNA | -
rxn03397_c0 | S-Adenosyl-L-methionine + 2-Octaprenyl-6-methoxy-1,4-benzoquinone -> S-Adenosyl-homocysteine + H+ + 2-Octaprenyl-3-methyl-6-methoxy-1,4-benzoquinone | cytosol | 2.1.1.201 | PAg1_S5_assembly.RAST.CDS.3716 | -
2 Octaprenyl 3 methyl 6 methoxy 1 4 benzoquinone NADPH2 oxygen oxidoreductase | NADPH + O2 + H+ + 2-Octaprenyl-3-methyl-6-methoxy-1,4-benzoquinone -> H2O + NADP + 2-Octaprenyl-3-methyl-5-hydroxy-6-methoxy-1,4-benzoquinone | cytosol | 1.14.13.- | PAg1_S5_assembly.RAST.CDS.370 or PAg1_S5_assembly.RAST.CDS.370_mRNA | -
Chorismate hydroxymutase | Chorismate -> Isochorismate | cytosol | 5.4.4.2, 5.4.99.6 | unknown gene | -
2 succinyl 5 enolpyruvyl 6 hydroxy 3 cyclohexene 1 carboxylate synthase | 2-Oxoglutarate + H+ + Isochorismate -> CO2 + 2-Succinyl-5-enolpyruvyl-6-hydroxy-3-cyclohexene-1-carboxylate | cytosol | 2.2.1.9 | unknown gene | -
2-succinyl-6-hydroxy-2,4-cyclohexadiene-1-carboxylate synthase | 2-Succinyl-5-enolpyruvyl-6-hydroxy-3-cyclohexene-1-carboxylate -> SHCHC + Pyruvate | cytosol | 4.2.99.20 | unknown gene | -
1R 6R 6 hydroxy 2 succinylcyclohexa 2 4 diene 1 carboxylate hydrolyase 2 succinylbenzoate forming | SHCHC -> H2O + Succinylbenzoate | cytosol | 4.2.1.113 | unknown gene | -
O-Succinylbenzoate:CoA ligase (AMP-forming) | Succinylbenzoate + ATP + CoA -> PPi + AMP + H+ + Succinylbenzoyl-CoA | cytosol | 6.2.1.26 | unknown gene | -

Subsystem: Ubiquinone and other terpenoid-quinone biosynthesis